Ubiquinone and other terpenoid-quinone biosynthesis in Oscillibacter nov ERR1022355
Subsystem of AGORA2 Oscillibacter nov ERR1022355, a genome-scale metabolic model of Oscillibacter nov ERR1022355, version 2.01. It holds 13 reactions and 1 gene.
Reactions are grouped by the subsystem they have in other AGORA2 strains.

1. Hydroxybenzoate octaprenyltransferase, EC 2.5.1.39
   4-hydroxybenzoate + all-trans-Octaprenyl diphosphate => 3-Octaprenyl-4-hydroxybenzoate + Diphosphate  (cytoplasm)

2. Octaprenyl-hydroxybenzoate decarboxylase, EC 4.1.1.-
   3-Octaprenyl-4-hydroxybenzoate + H+ => 2-Octaprenylphenol + CO2  (cytoplasm)

3. 2-Octaprenylphenol hydroxylase (anaerobic)
   2-Octaprenylphenol + 2 ATP + 3 H2O + NAD+ => 2-Octaprenyl-6-hydroxyphenol + 2 ADP + 3 H+ + NADH + 2 phosphate  (cytoplasm)

4. 2-octaprenyl-6-hydroxyphenol methylase, EC 2.1.1.222, 2.1.1.64
   2-Octaprenyl-6-hydroxyphenol + S-Adenosyl-L-methionine => 2-Octaprenyl-6-methoxyphenol + S-Adenosyl-L-homocysteine + H+  (cytoplasm)

5. 2-octaprenyl-6-methoxyphenol hydroxylase (anaerobic), EC 1.14.13.-
   2-Octaprenyl-6-methoxyphenol + 2 ATP + 3 H2O + NAD+ => 2-Octaprenyl-6-methoxy-1,4-benzoquinol + 2 ADP + 3 H+ + NADH + 2 phosphate  (cytoplasm)

6. 2-Octaprenyl-6-methoxy-benzoquinol methylase, EC 2.1.1.201
   2-Octaprenyl-6-methoxy-1,4-benzoquinol + S-Adenosyl-L-methionine => 2-Octaprenyl-3-methyl-6-methoxy- 1,4-benzoquinol + S-Adenosyl-L-homocysteine + H+  (cytoplasm)

7. 2-Octaprenyl-3-methyl-6-methoxy-1,4-benzoquinol hydroxylase (anaerobic), EC 1.14.13.-
   2-Octaprenyl-3-methyl-6-methoxy- 1,4-benzoquinol + 2 ATP + 3 H2O + NAD+ => 2-Octaprenyl-3-methyl-5-hydroxy-6-methoxy-1,4-benzoquinol + 2 ADP + 3 H+ + NADH + 2 phosphate  (cytoplasm)

8. 3-Dimethylubiquinonol 3-methyltransferase, EC 2.1.1.64
   2-Octaprenyl-3-methyl-5-hydroxy-6-methoxy-1,4-benzoquinol + S-Adenosyl-L-methionine => S-Adenosyl-L-homocysteine + H+ + Ubiquinol-8  (cytoplasm)

9. S-adenosylmethione:2-demthylmenaquinone methyltransferase (menaquinone 7), reversed, EC 2.1.1.163
   S-Adenosyl-L-homocysteine + H+ + Menaquinone 7 => 2-Demethylmenaquinone 7 + S-Adenosyl-L-methionine  (cytoplasm)

10. 1,4-dihydroxy-2-naphthoate polyprenyltransferase, EC 2.5.1.74
   2-Demethylmenaquinone 7 + CO2 + NADH + Diphosphate => 1,4-Dihydroxy-2-naphthoate + all-trans-Heptaprenyl diphosphate + NAD+  (cytoplasm)

11. 1,4-dihydroxy-2-naphthoate octaprenyltransferase, EC 2.5.1.74
   1,4-Dihydroxy-2-naphthoate + H+ + all-trans-Octaprenyl diphosphate => 2-Demethylmenaquinol 8 + CO2 + Diphosphate  (cytoplasm)

12. S-adenosylmethione:2-demthylmenaquinone methyltransferase (menaquinone 8)
   2-Demethylmenaquinone 8 + S-Adenosyl-L-methionine => S-Adenosyl-L-homocysteine + H+ + Menaquinone 8  (cytoplasm)
   Genes: ERR1022355.contigs.RAST.CDS.1727

13. 2-heptaprenyl-1,4-naphthoquinone methyltransferase (EC 2.1.1.163), EC 2.1.1.-
   S-Adenosyl-L-methionine + Demethylphylloquinone <=> S-Adenosyl-L-homocysteine + H+ + phylloquinone  (cytoplasm)
   Genes: ERR1022355.contigs.RAST.CDS.1727